2702.483 (emmamglass/bacterialvaginosis_interactions): Nicotinate and nicotinamide metabolism
Organism: Gardnerella vaginalis
10 reactions and 12 genes.
The model file names no subsystems; reactions are grouped by the subsystem or pathway that their identifiers have in BiGG, VMH, KEGG or MetaCyc, so a group may be only a fragment of its pathway.
The model names genes by KEGG entries, such as gvg:HMPREF0421_20594. These are probably homologs, not this organism's own genes.

1. Rxnbwi-19.X (rxn38696_c), EC 2.7.1.23
   ATP + NAD <-> NADP + ADP + H+  (cytosol)
   Genes: gvg:HMPREF0421_20594

2. Atp:Nicotinamide-Nucleotide Adenylyltransferase, Nucleus (rxn35311_c), EC 2.7.7.1, 2.7.7.18
   Nicotinamide ribonucleotide + ATP <-> NAD + PPi  (cytosol)
   Genes: mul:MUL_3692 or gvg:HMPREF0421_20862

3. Nicotinamide-D-ribonucleotide amidohydrolase (rxn01669_c), EC 3.5.1.42
   H2O + Nicotinamide ribonucleotide <-> NH3 + Nicotinate ribonucleotide  (cytosol)
   Genes: gvg:HMPREF0421_20869

4. Nicotinate Phosphoribosyltransferase (rxn31946_c), EC 2.4.2.11
   PPi + Nicotinate ribonucleotide <-> PRPP + Niacin  (cytosol)
   Genes: gvh:HMPREF9231_0401

5. Nicotinamidase (rxn38280_c), EC 3.5.1.19, 3.5.1.4
   H2O + Nicotinamide <-> NH3 + Niacin  (cytosol)
   Genes: tep:TepRe1_1603

6. Atp:Nicotinamide-Nucleotide Adenylyltransferase, Nucleus (rxn35310_c), EC 2.7.7.1, 2.7.7.18
   ATP + Nicotinate ribonucleotide -> Deamido-NAD + PPi  (cytosol)
   Genes: mul:MUL_3692 or gvg:HMPREF0421_20862

7. Nad(+) Synthase (Glutamine-Hydrolysing) (rxn33083_c), EC 6.3.5.1
   H2O + ATP + L-Glutamine + Deamido-NAD -> NAD + PPi + AMP + L-Glutamate + 2 H+  (cytosol)
   Genes: gvh:HMPREF9231_0920

8. Nicotinate D-ribonucleotide phosphohydrolase (rxn02400_c), EC 3.1.3.5
   H2O + Nicotinate ribonucleotide -> Nicotinate D-ribonucleoside + Phosphate  (cytosol)
   Genes: bih:BIP78_1623

9. Nicotinamide ribonucleotide phosphohydrolase (rxn30860_c), EC 3.1.3.5
   H2O + Nicotinamide ribonucleotide <-> Phosphate + N-Ribosylnicotinamide  (cytosol)
   Genes: bih:BIP78_1623

10. N-ribosylnicotinamide ribohydrolase (rxn15165_c), EC 3.2.2.-, 3.2.2.1
   N-Ribosylnicotinamide + H2O -> Nicotinamide + beta-D-Ribofuranose + H+  (cytosol)
   Genes: gvg:HMPREF0421_21146 or bbv:HMPREF9228_1466 or gva:HMPREF0424_1044 or gvh:HMPREF9231_1032

Genes: gvh:HMPREF9231_0401, gvg:HMPREF0421_20594, mul:MUL_3692, gvg:HMPREF0421_20862, gvg:HMPREF0421_21146, bbv:HMPREF9228_1466, gva:HMPREF0424_1044, gvh:HMPREF9231_1032, gvg:HMPREF0421_20869, tep:TepRe1_1603, gvh:HMPREF9231_0920, bih:BIP78_1623